Transport in Lachnospiraceae bacterium TF01-11 / [Clostridium] sp. CAG:122 (metagenomic species pangenome msp_0175)
Subsystem of Gut microbiome atlas model msp_0175, a genome-scale metabolic model of Lachnospiraceae bacterium TF01-11 / [Clostridium] sp. CAG:122 (metagenomic species pangenome msp_0175). It holds 162 reactions.
The model file names no subsystems; reactions are grouped by the subsystem or pathway that their identifiers have in BiGG, VMH, KEGG or MetaCyc, so a group may be only a fragment of its pathway.

1. t_Cl
   Cl- [boundary] ⇌ Cl- [cytosol]

2. t_Sulfate
   Sulfate [boundary] ⇌ Sulfate [cytosol]

3. t_Cu2+
   Cu2+ [boundary] ⇌ Cu2+ [cytosol]

4. t_Mg
   Mg [boundary] ⇌ Mg [cytosol]

5. t_Ca2+
   Ca2+ [boundary] ⇌ Ca2+ [cytosol]

6. t_NH3
   NH3 [boundary] ⇌ NH3 [cytosol]

7. t_H2O
   H2O [boundary] ⇌ H2O [cytosol]

8. t_Biomass
   Biomass [boundary] ⇌ Biomass [cytosol]

9. t_D-Lactate
   D-Lactate [boundary] ⇌ D-Lactate [cytosol]

10. t_Ethanol
   Ethanol [boundary] ⇌ Ethanol [cytosol]

11. t_Formate
   Formate [boundary] ⇌ Formate [cytosol]

12. t_H2
   H2 [boundary] ⇌ H2 [cytosol]

13. t_L-Lactate
   L-Lactate [boundary] ⇌ L-Lactate [cytosol]

14. t_Nitrite
   Nitrite [boundary] ⇌ Nitrite [cytosol]

15. t_Phosphate
   Phosphate [boundary] ⇌ Phosphate [cytosol]

16. t_Propionate
   Propionate [boundary] ⇌ Propionate [cytosol]

17. t_O2
   O2 [boundary] ⇌ O2 [cytosol]

18. t_D-Glucose
   D-Glucose [boundary] ⇌ D-Glucose [cytosol]

19. t_CO2
   CO2 [boundary] ⇌ CO2 [cytosol]

20. t_Acetate
   Acetate [boundary] ⇌ Acetate [cytosol]

21. t_Succinate
   Succinate [boundary] ⇌ Succinate [cytosol]

22. t_H2S
   H2S [boundary] ⇌ H2S [cytosol]

23. t_Fe2
   Fe2+ [boundary] ⇌ Fe2+ [cytosol]

24. t_fe3
   fe3 [boundary] ⇌ fe3 [cytosol]

25. t_Acetaldehyde
   Acetaldehyde [boundary] ⇌ Acetaldehyde [cytosol]

26. t_Adenosine
   Adenosine [boundary] ⇌ Adenosine [cytosol]

27. t_AMP
   AMP [boundary] ⇌ AMP [cytosol]

28. t_Amylotriose
   Amylotriose [boundary] ⇌ Amylotriose [cytosol]

29. t_BIOT
   BIOT [boundary] ⇌ BIOT [cytosol]

30. t_Choline
   Choline [boundary] ⇌ Choline [cytosol]

31. t_Cytidine
   Cytidine [boundary] ⇌ Cytidine [cytosol]

32. t_Cytosine
   Cytosine [boundary] ⇌ Cytosine [cytosol]

33. t_DAlanine
   D-Alanine [boundary] ⇌ D-Alanine [cytosol]

34. t_Deoxyadenosine
   Deoxyadenosine [boundary] ⇌ Deoxyadenosine [cytosol]

35. t_Deoxycytidine
   Deoxycytidine [boundary] ⇌ Deoxycytidine [cytosol]

36. t_Deoxyguanosine
   Deoxyguanosine [boundary] ⇌ Deoxyguanosine [cytosol]

37. t_Deoxyinosine
   Deoxyinosine [boundary] ⇌ Deoxyinosine [cytosol]

38. t_Deoxyuridine
   Deoxyuridine [boundary] ⇌ Deoxyuridine [cytosol]

39. t_DRibose
   D-Ribose [boundary] ⇌ D-Ribose [cytosol]

40. t_DSerine
   D-Serine [boundary] ⇌ D-Serine [cytosol]

41. t_Glycerol
   Glycerol [boundary] ⇌ Glycerol [cytosol]

42. t_GSH
   GSH [boundary] ⇌ GSH [cytosol]

43. t_Guanine
   Guanine [boundary] ⇌ Guanine [cytosol]

44. t_H2S2O3
   H2S2O3 [boundary] ⇌ H2S2O3 [cytosol]

45. t_Heme
   Heme [boundary] ⇌ Heme [cytosol]

46. t_Homocysteine
   Homocysteine [boundary] ⇌ Homocysteine [cytosol]

47. t_HYXN
   HYXN [boundary] ⇌ HYXN [cytosol]

48. t_Inosine
   Inosine [boundary] ⇌ Inosine [cytosol]

49. t_LACT
   LACT [boundary] ⇌ LACT [cytosol]

50. t_LAlanine
   L-Alanine [boundary] ⇌ L-Alanine [cytosol]

51. t_LArabinose
   L-Arabinose [boundary] ⇌ L-Arabinose [cytosol]

52. t_LArginine
   L-Arginine [boundary] ⇌ L-Arginine [cytosol]

53. t_LAsparagine
   L-Asparagine [boundary] ⇌ L-Asparagine [cytosol]

54. t_LAspartate
   L-Aspartate [boundary] ⇌ L-Aspartate [cytosol]

55. t_LCysteine
   L-Cysteine [boundary] ⇌ L-Cysteine [cytosol]

56. t_LGlutamate
   L-Glutamate [boundary] ⇌ L-Glutamate [cytosol]

57. t_LGlutamine
   L-Glutamine [boundary] ⇌ L-Glutamine [cytosol]

58. t_LHistidine
   L-Histidine [boundary] ⇌ L-Histidine [cytosol]

59. t_LInositol
   L-Inositol [boundary] ⇌ L-Inositol [cytosol]

60. t_LIsoleucine
   L-Isoleucine [boundary] ⇌ L-Isoleucine [cytosol]

61. t_LLeucine
   L-Leucine [boundary] ⇌ L-Leucine [cytosol]

62. t_LLysine
   L-Lysine [boundary] ⇌ L-Lysine [cytosol]

63. t_LMethionine
   L-Methionine [boundary] ⇌ L-Methionine [cytosol]

64. t_LPhenylalanine
   L-Phenylalanine [boundary] ⇌ L-Phenylalanine [cytosol]

65. t_LThreonine
   L-Threonine [boundary] ⇌ L-Threonine [cytosol]

66. t_LTryptophan
   L-Tryptophan [boundary] ⇌ L-Tryptophan [cytosol]

67. t_LTyrosine
   L-Tyrosine [boundary] ⇌ L-Tyrosine [cytosol]

68. t_LValine
   L-Valine [boundary] ⇌ L-Valine [cytosol]

69. t_Maltose
   Maltose [boundary] ⇌ Maltose [cytosol]

70. t_Niacin
   Niacin [boundary] ⇌ Niacin [cytosol]

71. t_Ornithine
   Ornithine [boundary] ⇌ Ornithine [cytosol]

72. t_PPi
   PPi [boundary] ⇌ PPi [cytosol]

73. t_Pyridoxol
   Pyridoxol [boundary] ⇌ Pyridoxol [cytosol]

74. t_XAN
   XAN [boundary] ⇌ XAN [cytosol]

75. t_1,3Propanediol
   1,3-Propanediol [boundary] ⇌ 1,3-Propanediol [cytosol]

76. t_5Deoxyadenosine
   5'-Deoxyadenosine [boundary] ⇌ 5'-Deoxyadenosine [cytosol]

77. t_Acetoacetate
   Acetoacetate [boundary] ⇌ Acetoacetate [cytosol]

78. t_Calomide
   Calomide [boundary] ⇌ Calomide [cytosol]

79. t_Cbl
   Cbl [boundary] ⇌ Cbl [cytosol]

80. t_Citrate
   Citrate [boundary] ⇌ Citrate [cytosol]

81. t_CysGly
   Cys-Gly [boundary] ⇌ Cys-Gly [cytosol]

82. t_Glycine
   Glycine [boundary] ⇌ Glycine [cytosol]

83. t_Glycolaldehyde
   Glycolaldehyde [boundary] ⇌ Glycolaldehyde [cytosol]

84. t_LProline
   L-Proline [boundary] ⇌ L-Proline [cytosol]

85. t_Maltohexaose
   Maltohexaose [boundary] ⇌ Maltohexaose [cytosol]

86. t_Methanol
   Methanol [boundary] ⇌ Methanol [cytosol]

87. t_NAcetylDglucosamine
   N-Acetyl-D-glucosamine [boundary] ⇌ N-Acetyl-D-glucosamine [cytosol]

88. t_PM
   PM [boundary] ⇌ PM [cytosol]

89. t_Putrescine
   Putrescine [boundary] ⇌ Putrescine [cytosol]

90. t_Pyridoxal
   Pyridoxal [boundary] ⇌ Pyridoxal [cytosol]

91. t_Riboflavin
   Riboflavin [boundary] ⇌ Riboflavin [cytosol]

92. t_Sorbitol
   Sorbitol [boundary] ⇌ Sorbitol [cytosol]

93. t_Spermidine
   Spermidine [boundary] ⇌ Spermidine [cytosol]

94. t_Sucrose
   Sucrose [boundary] ⇌ Sucrose [cytosol]

95. t_Taurine
   Taurine [boundary] ⇌ Taurine [cytosol]

96. t_Thiamin
   Thiamin [boundary] ⇌ Thiamin [cytosol]

97. t_Thymidine
   Thymidine [boundary] ⇌ Thymidine [cytosol]

98. t_Thyminose
   Thyminose [boundary] ⇌ Thyminose [cytosol]

99. t_TRHL
   TRHL [boundary] ⇌ TRHL [cytosol]

100. t_Uracil
   Uracil [boundary] ⇌ Uracil [cytosol]

101. t_Uridine
   Uridine [boundary] ⇌ Uridine [cytosol]

102. t_Mn2+
   Mn2+ [boundary] ⇌ Mn2+ [cytosol]

103. t_Formaldehyde
   Formaldehyde [boundary] ⇌ Formaldehyde [cytosol]

104. t_Fumarate
   Fumarate [boundary] ⇌ Fumarate [cytosol]

105. t_Oxidized glutathione
   Oxidized glutathione [boundary] ⇌ Oxidized glutathione [cytosol]

106. t_Adenine
   Adenine [boundary] ⇌ Adenine [cytosol]

107. t_Nicotinamide
   Nicotinamide [boundary] ⇌ Nicotinamide [cytosol]

108. t_4-Hydroxybenzoate
   4-Hydroxybenzoate [boundary] ⇌ 4-Hydroxybenzoate [cytosol]

109. t_Co2+
   Co2+ [boundary] ⇌ Co2+ [cytosol]

110. t_D-Arabinose
   D-Arabinose [boundary] ⇌ D-Arabinose [cytosol]

111. t_D-Glutamate
   D-Glutamate [boundary] ⇌ D-Glutamate [cytosol]

112. t_Nitrate
   Nitrate [boundary] ⇌ Nitrate [cytosol]

113. t_Chorismate
   Chorismate [boundary] ⇌ Chorismate [cytosol]

114. t_Folate
   Folate [boundary] ⇌ Folate [cytosol]

115. t_N-Acetyl-D-mannosamine
   N-Acetyl-D-mannosamine [boundary] ⇌ N-Acetyl-D-mannosamine [cytosol]

116. t_Siroheme
   Siroheme [boundary] ⇌ Siroheme [cytosol]

117. t_Selenate
   Selenate [boundary] ⇌ Selenate [cytosol]

118. t_Menaquinone 7
   Menaquinone 7 [boundary] ⇌ Menaquinone 7 [cytosol]

119. NADH dehydrogenase (menaquinone-7 & 4 protons), EC 1.6.5.3
   NADH [cytosol] + 5 H+ [cytosol] + Menaquinone 7 [cytosol] → NAD [cytosol] + mql7 [cytosol] + 4 H+ [extracellularC]

120. NADH dehydrogenase (Menaquinone 7 & 2 protons)
   NADH [cytosol] + 3 H+ [cytosol] + Menaquinone 7 [cytosol] → NAD [cytosol] + mql7 [cytosol] + 2 H+ [extracellularC]

121. t_2-Demethylmenaquinone 8
   2-Demethylmenaquinone 8 [boundary] ⇌ 2-Demethylmenaquinone 8 [cytosol]

122. NADH dehydrogenase (demethylmenaquinone-8 & 3 protons) (periplasm), EC 1.6.5.3
   NADH [cytosol] + 2-Demethylmenaquinone 8 [cytosol] + H+ [extracellularC] → NAD [cytosol] + 2-Demethylmenaquinol 8 [cytosol]

123. NADH dehydrogenase (demethylmenaquinone-8 & 2.8 protons), EC 1.6.5.3
   NADH [cytosol] + 3.8 H+ [cytosol] + 2-Demethylmenaquinone 8 [cytosol] → NAD [cytosol] + 2-Demethylmenaquinol 8 [cytosol] + 2.8 H+ [extracellularC]

124. t_Menaquinone 8
   Menaquinone 8 [boundary] ⇌ Menaquinone 8 [cytosol]

125. NADH dehydrogenase (menaquinone-8 & 3 protons) (periplasm), EC 1.6.5.3
   NADH [cytosol] + 4 H+ [cytosol] + Menaquinone 8 [cytosol] → NAD [cytosol] + Menaquinol 8 [cytosol] + 3 H+ [extracellularC]

126. NADH dehydrogenase (menaquinone-8 & 2 protons), EC 1.6.5.3
   NADH [cytosol] + 3 H+ [cytosol] + Menaquinone 8 [cytosol] → NAD [cytosol] + Menaquinol 8 [cytosol] + 2 H+ [extracellularC]

127. t_Ubiquinone-8
   Ubiquinone-8 [boundary] ⇌ Ubiquinone-8 [cytosol]

128. t_2-Oxobutyrate
   2-Oxobutyrate [boundary] ⇌ 2-Oxobutyrate [cytosol]

129. t_3MOP
   3MOP [boundary] ⇌ 3MOP [cytosol]

130. t_ABEE
   ABEE [boundary] ⇌ ABEE [cytosol]

131. t_Neu5Ac
   Neu5Ac [boundary] ⇌ Neu5Ac [cytosol]

132. t_Glycerol-3-phosphate
   Glycerol-3-phosphate [boundary] ⇌ Glycerol-3-phosphate [cytosol]

133. t_H+
   H+ [boundary] ⇌ H+ [cytosol]

134. t_indol
   indol [boundary] ⇌ indol [cytosol]

135. t_Nicotinamide ribonucleotide
   Nicotinamide ribonucleotide [boundary] ⇌ Nicotinamide ribonucleotide [cytosol]

136. t_PAN
   PAN [boundary] ⇌ PAN [cytosol]

137. t_Pyridoxal phosphate
   Pyridoxal phosphate [boundary] ⇌ Pyridoxal phosphate [cytosol]

138. t_Zn2+
   Zn2+ [boundary] ⇌ Zn2+ [cytosol]

139. t_1,2-Diacyl-sn-glycerol dioctadecanoyl
   1,2-Diacyl-sn-glycerol dioctadecanoyl [boundary] ⇌ 1,2-Diacyl-sn-glycerol dioctadecanoyl [cytosol]

140. t_meso-2,6-Diaminopimelate
   meso-2,6-Diaminopimelate [boundary] ⇌ meso-2,6-Diaminopimelate [cytosol]

141. t_L-Serine
   L-Serine [boundary] ⇌ L-Serine [cytosol]

142. t_D-Fructose
   D-Fructose [boundary] ⇌ D-Fructose [cytosol]

143. t_D-Mannose
   D-Mannose [boundary] ⇌ D-Mannose [cytosol]

144. t_beta D-Galactose
   beta D-Galactose [boundary] ⇌ beta D-Galactose [cytosol]

145. t_L-Fucose
   L-Fucose [boundary] ⇌ L-Fucose [cytosol]

146. t_Arabinan
   Arabinan [boundary] ⇌ Arabinan [cytosol]

147. t_Starch
   Starch [boundary] ⇌ Starch [cytosol]

148. t_octanoate
   octanoate [boundary] ⇌ octanoate [cytosol]

149. t_Melibiose
   Melibiose [boundary] ⇌ Melibiose [cytosol]

150. t_Linolenate
   Linolenate [boundary] ⇌ Linolenate [cytosol]

151. t_Amylose
   Amylose [boundary] ⇌ Amylose [cytosol]

152. t_Linoleate
   Linoleate [boundary] ⇌ Linoleate [cytosol]

153. t_Raffinose_Melitose
   Melitose [boundary] ⇌ Melitose [cytosol]

154. t_Isovaleric_acid
   Isovaleric acid [boundary] ⇌ Isovaleric acid [cytosol]

155. t_H2O2
   H2O2 [boundary] ⇌ H2O2 [cytosol]

156. t_Nitric_oxide
   NO [boundary] ⇌ NO [cytosol]

157. NADH dehydrogenase (ubiquinone-8 & 3 protons) (periplasm), EC 1.6.5.3
   NADH [cytosol] + 4 H+ [cytosol] + Ubiquinone-8 [cytosol] → NAD [cytosol] + Ubiquinol-8 [cytosol] + 3 H+ [extracellularC]

158. NADH:ubiquinone oxidoreductase, EC 1.6.5.3, 1.6.99.3
   QH2 [cytosol] → Q [cytosol] + 2 H+ [extracellularC]

159. NADH dehydrogenase (ubiquinone-8 & 4 protons), EC 1.6.5.3
   NADH [cytosol] + 5 H+ [cytosol] + Ubiquinone-8 [cytosol] → NAD [cytosol] + Ubiquinol-8 [cytosol] + 4 H+ [extracellularC]

160. NADH dehydrogenase (methylmenaquinone-7 & 4 protons), EC 1.6.5.3
   NADH [cytosol] + 5 H+ [cytosol] + methylmenaquinone 7 [cytosol] → NAD [cytosol] + methymenaquinol 7 [cytosol] + 4 H+ [extracellularC]

161. NADH dehydrogenase (ubiquinone-8 & 3.5 protons), EC 1.6.5.3
   NADH [cytosol] + 4.5 H+ [cytosol] + Ubiquinone-8 [cytosol] → NAD [cytosol] + Ubiquinol-8 [cytosol] + 3.5 H+ [extracellularC]

162. t_Sulfite
   Sulfite [boundary] ⇌ Sulfite [cytosol]